Treponema_pallidum_subsp._pallidum_str._Nichols_SEED_model (yw595/SEED), a genome-scale metabolic model of Treponema pallidum subsp. pallidum str. Nichols: subsystems with one or two reactions
The model file names no subsystems; reactions are grouped by the subsystem or pathway that their identifiers have in BiGG, VMH, KEGG or MetaCyc, so a group may be only a fragment of its pathway.

Fermentations: Mixed acid
- ATP + Acetate + H+ <=> ADP + Acetylphosphate in the cytosol. ATP:acetate phosphotransferase (EC 2.7.2.15), encoded by peg.476.

n-Phenylalkanoic acid degradation
- ATP + CoA + H+ + Palmitate => PPi + AMP + Palmitoyl-CoA in the cytosol. Palmitate:CoA ligase (AMP-forming) (EC 6.2.1.3), encoded by peg.144.

Fructose and mannose metabolism
- D-fructose-1-phosphate <=> Glycerone-phosphate + D-Glyceraldehyde in the cytosol. D-Fructose 1-phosphate D-glyceraldehyde-3-phosphate-lyase (EC 4.1.2.13), encoded by peg.658.

One-carbon metabolism by tetrahydropterines
- ATP + 5-Formyltetrahydrofolate => ADP + Phosphate + 5-10-Methenyltetrahydrofolate in the cytosol. 5-Formyltetrahydrofolate cyclo-ligase (ADP-forming) (EC 6.3.3.2), encoded by peg.690.

Methicillin resistance in Staphylococci
- ATP + meso-2,6-Diaminopimelate + UDP-N-acetylmuramoyl-L-alanyl-D-glutamate => ADP + Phosphate + H+ + UDP-N-acetylmuramoyl-L-alanyl-D-gamma-glutamyl-meso-2-6-diaminopimelate in the cytosol. UDP-N-acetylmuramoyl-L-alanyl-D-glutamate:meso-2,6- (EC 6.3.2.13), encoded by peg.927.

Riboflavin, FMN and FAD metabolism
- ATP + Riboflavin <=> ADP + FMN in the cytosol. ATP:riboflavin 5'-phosphotransferase (EC 2.7.1.26), encoded by peg.882.
- ATP + FMN => PPi + FAD in the cytosol. ATP:FMN adenylyltransferase (EC 2.7.7.2), encoded by peg.882.

Fatty Acid Biosynthesis FASII
- CoA + apo-ACP <=> Adenosine 3-5-bisphosphate + ACP in the cytosol. CoA:apo-[acyl-carrier-protein] pantetheinephosphotransferase (EC 2.7.8.-, 2.7.8.7), encoded by peg.823.

D-ribose utilization
- ribose-5-phosphate <=> D-Ribulose5-phosphate in the cytosol. D-Ribose-5-phosphate ketol-isomerase (EC 5.3.1.6), encoded by peg.613.

Fermentations: Lactate
- NAD + D-Lactate <=> NADH + Pyruvate + H+ in the cytosol. (R)-Lactate:NAD+ oxidoreductase (EC 1.1.1.28), encoded by peg.36.

Pyridoxin (Vitamin B6) Biosynthesis
- H2O + NAD + D-Erythrose4-phosphate <=> NADH + 2 H+ + 4-Phosphoerythronate in the cytosol. D-erythrose 4-phosphate:NAD+ oxidoreductase (EC 1.2.1.72), encoded by peg.839.

Lysine degradation
- L-Lysine <=> L-beta-Lysine in the cytosol. L-Lysine 2,3-aminomutase (EC 5.4.3.2), encoded by peg.120.
- 2-Oxo-6-aminocaproate => H2O + H+ + delta1-Piperideine-2-carboxylate in the cytosol. 6-Amino-2-oxohexanoate cyclation, spontaneous (no gene).

ophiobolin F biosynthesis
- Isopentenyldiphosphate + Geranylgeranyl diphosphate => PPi + pendp in the cytosol. GGTT (EC 2.5.1.81), encoded by (peg.347) or (peg.679).

Calvin-Benson cycle
- Sedoheptulose 1,7-bisphosphate <=> Glycerone-phosphate + D-Erythrose4-phosphate in the cytosol. Sedoheptulose 1,7-bisphosphate D-glyceraldehyde-3-phosphate-lyase (EC 4.1.2.13), encoded by peg.658.

Serine-glyoxylate cycle
- H2O + 5-10-Methenyltetrahydrofolate <=> H+ + 10-Formyltetrahydrofolate in the cytosol. 5,10-Methenyltetrahydrofolate 5-hydrolase(decyclizing) (EC 6.3.4.3), encoded by peg.728.

Propanediol utilization
- Phosphate + H+ + Propionyl-CoA <=> CoA + Propionyl phosphate in the cytosol. acetyl-CoA:phosphate acetyltransferase (EC 2.3.1.8), encoded by peg.93.

long-chain fatty acid activation
- ATP + CoA + H+ + ocdca => PPi + AMP + strcoa in the cytosol. fatty-acid--CoA ligase (octadecanoate) (EC 6.2.1.3), encoded by peg.144.
- ATP + CoA + H+ + Myristic acid => PPi + AMP + Myristoyl-CoA in the cytosol. fatty-acid--CoA ligase (tetradecanoate) (EC 6.2.1.3), encoded by peg.144.

Sialic Acid Metabolism
- H2O + Phosphoenolpyruvate + N-Acetyl-D-mannosamine => Phosphate + H+ + Neu5Ac in the cytosol. N-Acetylneuraminate pyruvate-lyase (pyruvate-phosphorylating) (EC 2.5.1.56), encoded by peg.560.

De Novo Purine Biosynthesis
- ATP + ribose-5-phosphate <=> AMP + PRPP in the cytosol. ATP:D-ribose-5-phosphate pyrophosphotransferase (EC 2.7.6.1), encoded by peg.294.

Glutathione metabolism
- H2O + Cys-Gly <=> Glycine + L-Cysteine in the cytosol. membrane alanyl aminopeptidase (EC 3.4.11.2), encoded by peg.837.

D-Glutamine and D-glutamate metabolism
- ATP + L-Alanine + UDP-MurNAc => ADP + Phosphate + H+ + UDP-N-acetylmuramoyl-L-alanine in the cytosol. UDP-N-acetylmuramate:L-alanine ligase (ADP-forming) (EC 6.3.2.8), encoded by peg.340.
- ATP + D-Glutamate + UDP-N-acetylmuramoyl-L-alanine => ADP + Phosphate + H+ + UDP-N-acetylmuramoyl-L-alanyl-D-glutamate in the cytosol. UDP-N-acetylmuramoyl-L-alanine:D-glutamate ligase(ADP-forming) (EC 6.3.2.9), encoded by peg.897.

Pyruvate:ferredoxin oxidoreductase
- CO2 + Acetyl-CoA + H+ + Reducedferredoxin <=> CoA + Pyruvate + Oxidizedferredoxin in the cytosol. rxn05938 (EC 1.2.7.1), encoded by peg.933.

tRNA processing
- Uracil + ribose-5-phosphate <=> H2O + Pseudouridine 5'-phosphate in the cytosol. Uracil hydro-lyase (adding D-ribose 5-phosphate) (EC 4.2.1.70), encoded by (peg.338 and peg.459) or (peg.825).

Threonine anaerobic catabolism gene cluster
- ATP + H+ + Propionate <=> ADP + Propionyl phosphate in the cytosol. ATP:acetate phosphotransferase (EC 2.7.2.1), encoded by peg.476.

Lactose and Galactose Uptake and Utilization
- ATP + Galactose <=> ADP + D-Galactose 1-phosphate in the cytosol. ATP:D-galactose 1-phosphotransferase (EC 2.7.1.6), encoded by peg.417.

MLST
- Glyceraldehyde3-phosphate <=> Glycerone-phosphate in the cytosol. D-Glyceraldehyde-3-phosphate ketol-isomerase (EC 5.3.1.1), encoded by peg.535.
- Phosphate + Acetyl-CoA + H+ <=> CoA + Acetylphosphate in the cytosol. Acetyl-CoA:orthophosphate acetyltransferase (EC 2.3.1.8), encoded by peg.93.

Methionine Biosynthesis
- H2O + ATP + L-Methionine => Phosphate + PPi + S-Adenosyl-L-methionine in the cytosol. ATP:L-methione S-adenosyltransferase (EC 2.5.1.6), encoded by peg.790.
- H2O + S-Adenosyl-homocysteine <=> Adenine + S-Ribosylhomocysteine in the cytosol. S-Adenosyl-L-homocysteine homocysteinylribohydrolase (EC 3.2.2.9), encoded by peg.168.

Glu-tRNA(Gln) transamidation
- ATP + L-Glutamate + H+ + tRNA-Glu => PPi + AMP + L-Glutamyl-tRNA-Glu in the cytosol. L-Glutamate:tRNA(Glu) ligase (AMP-forming) (EC 6.1.1.24), encoded by peg.669.

Porphyrin and chlorophyll metabolism
- O2 + 4 H+ + 4 Fe2+ <=> 2 H2O + 4 fe3 in the cytosol. Fe(II):oxygen oxidoreductase (EC 1.16.3.1), encoded by peg.1033.

Glycolate, glyoxylate interconversions
- H2O + 2-Phosphoglycolate => Phosphate + H+ + Glycolate in the cytosol. 2-Phosphoglycolate phosphohydrolase (EC 3.1.3.18), encoded by peg.156.

Glyoxylate bypass
- 4-Hydroxy-2-oxoglutarate <=> Pyruvate + Glyoxalate in the cytosol. 4-Hydroxy-2-oxoglutarate glyoxylate-lyase (EC 4.1.3.16), encoded by peg.566.

Entner-Doudoroff Pathway
- H2O + 6-phospho-D-glucono-1-5-lactone <=> H+ + 6-Phospho-D-gluconate in the cytosol. 6-Phospho-D-glucono-1,5-lactone lactonohydrolase (EC 3.1.1.31), encoded by peg.477.

Glutamine, Glutamate, Aspartate and Asparagine Biosynthesis
- L-Glutamate <=> D-Glutamate in the cytosol. L-Glutamate racemase (EC 5.1.1.3), encoded by peg.405.

Polyamine Metabolism
- H2O + 5-Methylthioadenosine <=> Adenine + 5-Methylthio-D-ribose in the cytosol. Methylthioadenosine methylthioribohydrolase (EC 3.2.2.9), encoded by peg.168.

Biotin biosynthesis
- PPi + Biotinyl-5-AMP => ATP + H+ + BIOT in the cytosol. Biotin:CoA ligase (AMP-forming) (EC 6.2.1.11), encoded by peg.356.

Alanine biosynthesis
- L-Alanine <=> D-Alanine in the cytosol. L-Alanine racemase (EC 5.1.1.1), encoded by peg.677.

D-Alanine metabolism
- ATP + 2 D-Alanine => ADP + Phosphate + H+ + Ala-Ala in the cytosol. D-AlanineD-Alanine ligase (ADP-forming) (EC 6.3.2.4), encoded by peg.666.

Cysteine and methionine metabolism
- H2O + L-Methionine + trdox <=> L-Methionine S-oxide + trdrd in the cytosol. L-methionine:oxidized-thioredoxin S-oxidoreductase (EC 1.8.4.13), encoded by peg.630.

Valine, leucine and isoleucine biosynthesis
- H+ + 2-isopropyl-3-oxosuccinate => CO2 + 4MOP in the cytosol. 2-Oxo-4-methyl-3-carboxypentanoate decarboxylation, spontaneous (no gene).

Arginine and proline metabolism
- L-Glutamate5-semialdehyde => H2O + H+ + 1-Pyrroline-5-carboxylate in the cytosol. L-glutamate 5-semialdehyde dehydratase (spontaneous), spontaneous (no gene).

Vitamin B6 metabolism
- H+ + 2-Amino-3-oxo-4-phosphonooxybutyrate => CO2 + 3-Amino-2-oxopropyl phosphate in the cytosol. rxn05116, spontaneous (no gene).
- L-Glutamine + Glyceraldehyde3-phosphate + D-Ribulose5-phosphate => 3 H2O + Phosphate + Pyridoxal phosphate + L-Glutamate + 2 H+ in the cytosol. rxn05144, encoded by GAPFILLING.

Nitrogen metabolism
- 2 H+ + Carbamate <=> CO2 + NH3 in the cytosol. carbamate hydro-lyase (EC 4.2.1.104), spontaneous (no gene).

aminopropanol phosphate biosynthesis II
- H+ + L-2-Amino-acetoacetate => CO2 + Aminoacetone in the cytosol. L-2-amino-3-oxobutanoate decarboxylation (spontaneous), spontaneous (no gene).

Tropane, piperidine and pyridine alkaloid biosynthesis
- 2-Aminoadipate 6-semialdehyde => H2O + H+ + delta1-Piperideine-6-L-carboxylate in the cytosol. 2-Aminoadipate 6-semialdehyde (EC 1.4.1.18), spontaneous (no gene).

Lipid A-core biosynthesis (E. coli K-12)
- kdo2-lipid a + ADP-L-glycero-D-manno-heptose <=> ADP + heptosyl-kdo2-lipidA in the cytosol. heptosyltransferase I (LPS core synthesis) (EC 2.4.1.-), encoded by INITIALGAPFILLING.
- ADP-L-glycero-D-manno-heptose + heptosyl-kdo2-lipidA <=> ADP + heptosyl-heptosyl-kdo2-lipidA in the cytosol. heptosyltransferase II (LPS core synthesis) (EC 2.4.1.-), encoded by INITIALGAPFILLING.

Pyruvate metabolism
- Acetyl-CoA + Formate <=> CoA + Pyruvate in the cytosol. Acetyl-CoA:formate C-acetyltransferase (EC 2.3.1.54), encoded by GAPFILLING.
- O2 + Phosphate + Pyruvate + 2 H+ => CO2 + H2O2 + Acetylphosphate in the cytosol. Pyruvate:oxygen 2-oxidoreductase (phosphorylating) (EC 1.2.3.3), encoded by GAPFILLING.

Pentose and glucuronate interconversions
- UTP + Glucose-1-phosphate <=> PPi + UDP-glucose in the cytosol. UTP:alpha-D-glucose-1-phosphate uridylyltransferase (EC 2.7.7.9), encoded by GAPFILLING.

Citrate cycle (TCA cycle)
- ATP + Pyruvate + H2CO3 <=> ADP + Phosphate + Oxaloacetate + H+ in the cytosol. Pyruvate:carbon-dioxide ligase (ADP-forming) (EC 6.4.1.1), encoded by GAPFILLING.

Methane metabolism
- ATP + D-fructose-6-phosphate <=> ADP + D-fructose-1,6-bisphosphate in the cytosol. ATP:D-fructose-6-phosphate 1-phosphotransferase (EC 2.7.1.11), encoded by GAPFILLING.

Carbon fixation in photosynthetic organisms
- Phosphate + H+ + D-fructose-6-phosphate <=> H2O + Acetylphosphate + D-Erythrose4-phosphate in the cytosol. D-Fructose-6-phosphate D-erythrose-4-phosphate-lyase (EC 4.1.2.9), encoded by GAPFILLING.

superpathway of (Kdo)2-lipid A biosynthesis
- D-Arabinose5-phosphate <=> D-Ribulose5-phosphate in the cytosol. D-Arabinose-5-phosphate ketol-isomerase (EC 5.3.1.13), encoded by GAPFILLING.

Alanine, aspartate and glutamate metabolism
- H2O + O2 + L-Aspartate => NH3 + H2O2 + Oxaloacetate in the cytosol. L-Aspartic acid:oxygen oxidoreductase (deaminating) (EC 1.4.3.2), encoded by AUTOCOMPLETION.